One subsystem of ModelinRefCondition_ctp_c (bgoli/cbmpy-dev), a genome-scale metabolic model of an organism or community that the file does not name: 5 reactions.
The model file names no subsystems; reactions are grouped by the subsystem or pathway that their identifiers have in BiGG, VMH, KEGG or MetaCyc, so a group may be only a fragment of its pathway.

1. homoserine O-trans-acetylase, EC 2.3.1.31
   Acetyl-CoA + L-Homoserine → CoA + O Acetyl L homoserine  (cytosol)

2. adenosylhomocysteinase, EC 3.3.1.1
   H2O + S-Adenosyl-L-homocysteine → Adenosine + L-Homocysteine  (cytosol)

3. methionine synthase irreversible, EC 2.1.1.13
   L-Homocysteine + 5-Methyltetrahydrofolate → H+ + 5,6,7,8-Tetrahydrofolate + L-Methionine  (cytosol)

4. methionine adenosyltransferase, EC 2.5.1.6
   ATP + H2O + L-Methionine → Diphosphate + Phosphate + S-Adenosyl-L-methionine  (cytosol)

5. cystathionine b-lyase, EC 4.4.1.8
   H2O + L-Cystathionine → Pyruvate + L-Homocysteine + Ammonium  (cytosol)

Subsystem: Methionine Metabolism